Homo sapiens (RyanYip-Kat/scCompass): Fructose and Mannose Metabolism
Organism: Homo sapiens
16 reactions and 29 genes.

- ATP + L-Fucose → ADP + L-Fucose 1-phosphate + H+ in the cytosol. Fucokinase (EC 2.7.1.52), encoded by FCSK.
- L-Fucose 1-phosphate + GTP + H+ ⇌ GDP-L-fucose + Diphosphate in the cytosol. Fucose-1-phosphate guanylyltransferase (EC 2.7.7.30), encoded by FPGT.
- ATP + D-Mannose → ADP + H+ + D-Mannose 6-phosphate in the cytosol. Hexokinase (D-mannose:ATP) (EC 2.7.1.1, 2.7.1.7), encoded by HKDC1 or HK1 or HK2 or GCK or GCK or HK1 or HK1 or HK1 or HK1 or HK3 or GCK.
- D-Mannose 6-phosphate ⇌ D-Fructose 6-phosphate in the cytosol. Mannose-6-phosphate isomerase (EC 5.3.1.8), encoded by MPI.
- ATP + D-Fructose 6-phosphate → ADP + D Fructose 2 6 bisphosphate + H+ in the cytosol. 6 phosphofructo 2 kinase (EC 2.7.1.105), encoded by PFKFB3 or PFKFB4 or PFKFB1 or PFKFB2.
- D Fructose 2 6 bisphosphate + H2O → D-Fructose 6-phosphate + Phosphate in the cytosol. Fructose 2 6 bisphosphate 2 phosphatase (EC 3.1.3.46), encoded by PFKFB2 or PFKFB1 or FBP1 or PFKFB4 or PFKFB3 or FBP2.
- D-Mannose 1-phosphate ⇌ D-Mannose 6-phosphate in the cytosol. Phosphomannomutase (EC 5.4.2.8), encoded by PGM2 or PMM1 or PMM2.
- GDP + H+ + D-Mannose 1-phosphate → GDP-D-mannose + Phosphate in the cytosol. Mannose-1-phosphate guanylyltransferase (GDP) (EC 2.7.7.22), encoded by GMPPB or GMPPA or GMPPA or GMPPB.
- GDP-D-mannose → GDP-4-dehydro-6-deoxy-D-mannose + H2O in the cytosol. GDP-D-mannose dehydratase (EC 4.2.1.47), encoded by GMDS.
- GDP-4-dehydro-6-deoxy-D-mannose + H+ + NADPH → GDP-L-fucose + NADP+ in the cytosol. GDP-L-fucose synthase (EC 1.1.1.271), encoded by GFUS.
- D-Glucose + H+ + NADPH → NADP+ + D-Sorbitol in the cytosol. D sorbitol reductase (EC 1.1.1.19, 1.1.1.2, 1.1.1.21), encoded by AKR1B1 or AKR7A2 or AKR1A1 or AKR1A1.
- NAD+ + D-Sorbitol → D-Fructose + H+ + NADH in the cytosol. D sorbitol dehydrogenase  D fructose producing (EC 1.1.1.14, 1.1.1.15), encoded by SORD.
- ATP + D-Fructose → ADP + D-Fructose 6-phosphate + H+ in the cytosol. Hexokinase (D-fructose:ATP) (EC 2.7.1.1, 2.7.1.4), encoded by HKDC1 or GCK or HK1 or HK1 or GCK or GCK or HK1 or HK3 or HK2 or HK1 or HK1.
- ATP + D-Fructose → ADP + D-Fructose 1-phosphate + H+ in the cytosol. Ketohexokinase (EC 2.7.1.3), encoded by KHK or KHK.
- D-Fructose 1-phosphate ⇌ Dihydroxyacetone phosphate + D-Glyceraldehyde in the cytosol. D Fructose 1 phosphate D glyceraldehyde 3 phosphate lyase (EC 4.1.2.13), encoded by ALDOB or ALDOA or ALDOA or ALDOA or ALDOC.
- ATP + D-Glyceraldehyde → ADP + Glyceraldehyde 3-phosphate + H+ in the cytosol. Triokinase (EC 2.7.1.28), no gene assigned.